Path2Models BMID000000142365: Ubiquinone and other terpenoid-quinone biosynthesis
Organism: Escherichia coli LF82
29 reactions and 34 genes.
The model assigns no subsystems; reactions are grouped by the KEGG pathway of their KEGG reaction, so a group may be only a fragment of its pathway. Arrows are two-way because the pipeline did not curate directions.

1. 4-(2-carboxyphenyl)-4-oxobutanoyl-CoA dehydratase (cyclizing) (MNXR32993_i), EC 4.1.3.36
   H2O + 1,4-dihydroxy-2-naphthoyl-CoA(4-) <=> H(+) + 4-(2'-carboxyphenyl)-4-oxobutyryl-CoA  (intracellular)
   Genes: LF82_1311 or MetaCyc_GJE3_2291_MONOMER
   KEGG R07263

2. O-Succinylbenzoate:CoA ligase (AMP-forming) (MNXR33936_i), EC 6.2.1.26
   diphosphate(3-) + AMP + 4-(2'-carboxyphenyl)-4-oxobutyryl-CoA <=> CoA + 2-succinatobenzoate + ATP  (intracellular)
   Genes: LF82_1314 or MetaCyc_GJE3_2289_MONOMER
   KEGG R04030

3. (1R,6R)-6-hydroxy-2-succinylcyclohexa-2,4-diene-1-carboxylate hydrolyase (2-succinylbenzoate-forming) (MNXR4945_i), EC 4.2.1.113
   2-succinatobenzoate + H2O <=> (1R,6R)-2-(3-carboxylatopropanoyl)-6-hydroxycyclohexa-2,4-diene-1-carboxylate  (intracellular)
   Genes: LF82_1312 or MetaCyc_GJE3_2290_MONOMER
   KEGG R04031

4. 2-succinyl-6-hydroxy-2,4-cyclohexadiene-1-carboxylate synthase (MNXR57288_i), EC 4.2.99.20
   (1R,6R)-2-(3-carboxylatopropanoyl)-6-hydroxycyclohexa-2,4-diene-1-carboxylate + pyruvate <=> 2-succinyl-5-enolpyruvyl-6-hydroxy-3-cyclohexene-1-carboxylate  (intracellular)
   Genes: LF82_3047 or MetaCyc_GJE3_2292_MONOMER
   KEGG R08166

5. 2-succinyl-5-enolpyruvyl-6-hydroxy-3-cyclohexene-1-carboxylate synthase (MNXR57284_i), EC 2.2.1.9
   H(+) + 2-oxoglutarate + isochorismate(2-) <=> CO(2) + 2-succinyl-5-enolpyruvyl-6-hydroxy-3-cyclohexene-1-carboxylate  (intracellular)
   Genes: LF82_1313 or MetaCyc_GJE3_2293_MONOMER
   KEGG R08165

6. 4-hydroxy-3-polyprenylbenzoate carboxy-lyase (MNXR59754_i), EC 4.1.1.-
   H(+) + 4-Hydroxy-3-polyprenylbenzoate <=> CO(2) + 2-Polyprenylphenol  (intracellular)
   Genes: LF82_2349 or LF82_2354
   KEGG R04985

7. 2-polyprenylphenol,NADPH:oxygen oxidoreductase (6-hydroxylating) (MNXR18370_i)
   H2O + NADP(+) + 2-Polyprenyl-6-hydroxyphenol <=> H(+) + dioxygen + 2-Polyprenylphenol + NADPH  (intracellular)
   Genes: LF82_2347
   KEGG R08768

8. R04987 (MNXR15867_i), EC 1.14.13.-
   3-(all-trans-octaprenyl)benzene-1,2-diol + H2O + NADP(+) <=> H(+) + 2-octaprenylphenol + dioxygen + NADPH  (intracellular)
   Genes: LF82_2347 or MetaCyc_GJE3_3913_MONOMER
   KEGG R04987

9. 3-octaprenyl-4-hydroxybenzoate carboxy-lyase (MNXR3978_i), EC 4.1.1.-
   H(+) + 4-hydroxy-3-octaprenylbenzoate <=> CO(2) + 2-octaprenylphenol  (intracellular)
   Genes: LF82_2349 or LF82_2354 or MetaCyc_GJE3_2335_MONOMER or MetaCyc_GJE3_3919_MONOMER
   KEGG R04986

10. all-trans-polyprenyl diphosphate:1,4-dihydroxy-2-naphthoate polyprenyltransferase (MNXR59899_i), EC 2.5.1.74
   1,4-dihydroxy-2-naphthoate + all-trans-Octaprenyl diphosphate <=> diphosphate(3-) + CO(2) + 2-Demethylmenaquinone  (intracellular)
   Genes: LF82_1310
   KEGG R05617

11. S-adenosyl-L-methione:demethylmenaquinone methyltransferase (MNXR59755_i), EC 2.1.1.163
   H(+) + S-adenosyl-L-homocysteine + Menaquinone <=> S-adenosyl-L-methionine + 2-Demethylmenaquinone  (intracellular)
   Genes: LF82_2350
   KEGG R04993

12. S-adenosyl-L-methionine:3-polyprenylcatechol 1-O-methyltransferase (MNXR18371_i), EC 2.1.1.222
   H(+) + S-adenosyl-L-homocysteine + 2-Polyprenyl-6-methoxyphenol <=> S-adenosyl-L-methionine + 2-Polyprenyl-6-hydroxyphenol  (intracellular)
   Genes: LF82_2352
   KEGG R08769

13. S-adenosyl-L-methionine:3-(all-trans-octaprenyl)benzene-1,2-diol 2-O-methyltransferase (MNXR3953_i), EC 2.1.1.222, 2.1.1.64
   H(+) + 2-methoxy-6-(all-trans-octaprenyl)phenol + S-adenosyl-L-homocysteine <=> S-adenosyl-L-methionine + 3-(all-trans-octaprenyl)benzene-1,2-diol  (intracellular)
   Genes: LF82_2352 or MetaCyc_GJE3_2261_MONOMER
   KEGG R04988

14. R08781 (MNXR60921_i), EC 2.1.1.114, 2.1.1.64
   S-adenosyl-L-homocysteine + Ubiquinone <=> S-adenosyl-L-methionine + 2-Polyprenyl-3-methyl-5-hydroxy-6-methoxy-1,4-benzoquinone  (intracellular)
   Genes: LF82_2352
   KEGG R08781

15. R08775 (MNXR60918_i), EC 1.14.13.-
   H2O + NADP(+) + 2-Polyprenyl-3-methyl-5-hydroxy-6-methoxy-1,4-benzoquinone <=> H(+) + dioxygen + NADPH + 2-Polyprenyl-3-methyl-6-methoxy-1,4-benzoquinone  (intracellular)
   Genes: LF82_2351
   KEGG R08775

16. R08774 (MNXR60917_i), EC 2.1.1.201
   S-adenosyl-L-homocysteine + 2-Polyprenyl-3-methyl-6-methoxy-1,4-benzoquinone <=> S-adenosyl-L-methionine + 2-Polyprenyl-6-methoxy-1,4-benzoquinone  (intracellular)
   Genes: LF82_2350
   KEGG R08774

17. R08773 (MNXR18374_i), EC 1.14.13.-
   H2O + 2-Polyprenyl-6-methoxy-1,4-benzoquinone <=> dioxygen + 2-Polyprenyl-6-methoxyphenol  (intracellular)
   Genes: LF82_2353
   KEGG R08773

18. R04989 (MNXR36135_i), EC 1.14.13.-
   2-methoxy-6-(all-trans-octaprenyl)phenol + dioxygen + NADPH <=> 6-methoxy-2-octaprenyl-1,4-benzoquinone + H2O + NADP(+)  (intracellular)
   Genes: LF82_2353
   KEGG R04989

19. methyltransferase (MNXR56039_i), EC 2.1.1.163, 2.1.1.201
   H(+) + S-adenosyl-L-homocysteine + 2-Octaprenyl-3-methyl-6-methoxy-1,4-benzoquinone <=> S-adenosyl-L-methionine + 6-methoxy-2-octaprenyl-1,4-benzoquinone  (intracellular)
   Genes: LF82_2350
   KEGG R04990

20. R05614 (MNXR59897_i), EC 2.1.1.64
   H(+) + S-adenosyl-L-homocysteine + Ubiquinone-8 <=> S-adenosyl-L-methionine + 5-hydroxy-6-methoxy-3-methyl-2-octaprenyl-1,4-benzoquinone  (intracellular)
   Genes: LF82_2352
   KEGG R05614

21. 2-Octaprenyl-3-methyl-6-methoxy-1,4-benzoquinone ,NADPH2:oxygen oxidoreductase (MNXR60025_i), EC 1.14.13.-
   H2O + NADP(+) + 5-hydroxy-6-methoxy-3-methyl-2-octaprenyl-1,4-benzoquinone <=> H(+) + dioxygen + NADPH + 2-Octaprenyl-3-methyl-6-methoxy-1,4-benzoquinone  (intracellular)
   Genes: LF82_2351
   KEGG R06146

22. R06859 (MNXR60302_i), EC 2.1.1.163
   H(+) + Phylloquinone + S-adenosyl-L-homocysteine <=> S-adenosyl-L-methionine + demethylphylloquinone  (intracellular)
   Genes: LF82_2350
   KEGG R06859

23. R06858 (MNXR60301_i), EC 2.5.1.-
   1,4-dihydroxy-2-naphthoate + Phytyl diphosphate <=> diphosphate(3-) + CO(2) + demethylphylloquinone  (intracellular)
   Genes: LF82_1310
   KEGG R06858

24. Polyisopentenylpyrolinate:4-hydroxybenzoate nonaprenyltransferase (MNXR59756_i), EC 2.5.1.-, 2.5.1.39
   H(+) + diphosphate(3-) + 4-Hydroxy-3-polyprenylbenzoate <=> 4-hydroxybenzoate + all-trans-Polyprenyl diphosphate  (intracellular)
   Genes: LF82_2346
   KEGG R05000

25. chorismate pyruvate-lyase (4-hydroxybenzoate-forming) (MNXR1161_i), EC 4.1.3.40
   4-hydroxybenzoate + pyruvate <=> chorismate(2-)  (intracellular)
   Genes: LF82_2348 or MetaCyc_GJE3_4131_MONOMER
   KEGG R01302

26. chorismate hydroxymutase (MNXR3070_i), EC 5.4.4.2, 5.4.99.6
   chorismate(2-) <=> isochorismate(2-)  (intracellular)
   Genes: LF82_0565 or LF82_1315 or LF82_295 or MetaCyc_GJE3_546_MONOMER or MetaCyc_GJE3_2294_MONOMER
   KEGG R01717

27. all-trans-octaprenyl-diphosphate:4-hydroxybenzoate 3-octaprenyltransferase (MNXR55621_i), EC 2.5.1.-, 2.5.1.39
   4-hydroxybenzoate + all-trans-Octaprenyl diphosphate <=> diphosphate(3-) + 4-hydroxy-3-octaprenylbenzoate  (intracellular)
   Genes: LF82_2346 or MetaCyc_GJE3_4132_MONOMER
   KEGG R05615

28. L-tyrosine:2-oxoglutarate aminotransferase (MNXR32524_i), EC 2.6.1.1, 2.6.1.5, 2.6.1.57, 2.6.1.9
   2-oxoglutarate + L-tyrosine zwitterion <=> 3-(4-hydroxyphenyl)pyruvate + L-glutamate  (intracellular)
   Genes: LF82_1000 or LF82_2339
   KEGG R00734

29. 1,4-dihydroxy-2-naphthoyl-CoA hydrolase (MNXR9109_i), EC 3.1.2.28
   H2O + 1,4-dihydroxy-2-naphthoyl-CoA(4-) <=> H(+) + CoA + 1,4-dihydroxy-2-naphthoate  (intracellular)
   Genes: MetaCyc_GJE3_670_MONOMER
   KEGG R07262